GCA_000742135.1 (dienerlab/2026_strain_course): (R)- and (S)-3-hydroxybutanoate biosynthesis (engineered)
Organism: an organism or community that the file does not name
48 reactions and 13 genes.

1. Succinyl-CoA:acetyl-CoA C-acyltransferase (rxn00598_c0), EC 2.3.1.16, 2.3.1.9
   CoA + 3-Oxoadipyl-CoA => Acetyl-CoA + Succinyl-CoA  (cytosol)
   Genes: KN046818_1_1928 or KN046818_1_1992 or KN046818_1_2152 or KN046818_1_3325 or KN046818_1_3876 or KN046818_1_4821
   KEGG R00829; MetaNetX MNXR94967

2. Acetyl-CoA:acetyl-CoA C-acetyltransferase (rxn00178_c0), EC 2.3.1.16, 2.3.1.9
   2 Acetyl-CoA <=> CoA + Acetoacetyl-CoA  (cytosol)
   Genes: KN046818_1_1928 or KN046818_1_1992 or KN046818_1_2152 or KN046818_1_3325 or KN046818_1_3876 or KN046818_1_4821
   KEGG R00238; MetaNetX MNXR95194

3. (S)-3-Hydroxybutanoyl-CoA:NAD+ oxidoreductase (rxn01451_c0), EC 1.1.1.35
   NAD + (S)-3-Hydroxybutyryl-CoA <=> H+ + NADH + Acetoacetyl-CoA  (cytosol)
   Genes: KN046818_1_1926 or KN046818_1_3877 or KN046818_1_4167 or KN046818_1_4822
   KEGG R01975; MetaNetX MNXR100541

4. (R)-3-Hydroxybutanoyl-CoA:NADP+ oxidoreductase (rxn01453_c0), EC 1.1.1.36
   H+ + NADPH + Acetoacetyl-CoA => NADP + (R)-3-Hydroxybutanoyl-CoA  (cytosol)
   Genes: KN046818_1_1705 or KN046818_1_1868 or KN046818_1_3213 or KN046818_1_3877 or KN046818_1_4822
   KEGG R01977; MetaNetX MNXR107256

5. (S)-3-Hydroxybutanoyl-CoA:NADP+ oxidoreductase (rxn03861_c0), EC 1.1.1.36
   2 H+ + NADPH + Acetoacetyl-CoA => NADP + 3-Hydroxybutanoyl-CoA  (cytosol)
   Genes: KN046818_1_1705 or KN046818_1_1868 or KN046818_1_1926 or KN046818_1_3213 or KN046818_1_3877 or KN046818_1_4167 or KN046818_1_4822
   KEGG R05576; MetaNetX MNXR109694

6. 3_Hydroxybutyryl_CoA_reductase (rxn11381_c0), EC 1.1.1.36
   NAD + M_3_Hydroxybutyryl_CoA <=> 2 H+ + NADH + Acetoacetyl-CoA  (cytosol)
   Genes: KN046818_1_1705 or KN046818_1_1868 or KN046818_1_3213 or KN046818_1_3877 or KN046818_1_4822

7. acetyl-CoA:propanoyl-CoA 2-C-acetyltransferase (rxn00676_c0), EC 2.3.1.16, 2.3.1.9
   Acetyl-CoA + Propionyl-CoA <=> CoA + 2-Methylacetoacetyl-CoA  (cytosol)
   Genes: KN046818_1_1928 or KN046818_1_1992 or KN046818_1_2152 or KN046818_1_3325 or KN046818_1_3876 or KN046818_1_4821
   KEGG R00927; MetaNetX MNXR95195

8. butanoyl-CoA:acetyl-CoA C-butanoyltransferase (rxn00874_c0), EC 2.3.1.16, 2.3.1.9
   Acetyl-CoA + Butyryl-CoA <=> CoA + 3-Oxohexanoyl-CoA  (cytosol)
   Genes: KN046818_1_1928 or KN046818_1_1992 or KN046818_1_2152 or KN046818_1_3325 or KN046818_1_3876 or KN046818_1_4821
   KEGG R01177; MetaNetX MNXR95196

9. (S)-Hydroxyhexanoyl-CoA:NAD+ oxidoreductase (rxn03249_c0), EC 1.1.1.35
   NAD + (S)-Hydroxyhexanoyl-CoA <=> H+ + NADH + 3-Oxohexanoyl-CoA  (cytosol)
   Genes: KN046818_1_1926 or KN046818_1_3877 or KN046818_1_4167 or KN046818_1_4822
   KEGG R04748; MetaNetX MNXR100543

10. (3R)-3-Hydroxyacyl-CoA:NADP+ oxidoreductase (rxn12770_c0), EC 1.1.1.36
   H+ + NADPH + 3-Oxohexanoyl-CoA <=> NADP + (R)-Hydroxyhexanoyl-CoA  (cytosol)
   Genes: KN046818_1_1705 or KN046818_1_1868 or KN046818_1_3213 or KN046818_1_3877 or KN046818_1_4822

11. Octanoyl-CoA:acetyl-CoA C-acyltransferase (rxn02680_c0), EC 2.3.1.16, 2.3.1.9
   Acetyl-CoA + Octanoyl-CoA <=> CoA + 3-Oxodecanoyl-CoA  (cytosol)
   Genes: KN046818_1_1928 or KN046818_1_1992 or KN046818_1_2152 or KN046818_1_3325 or KN046818_1_3876 or KN046818_1_4821
   KEGG R03778; MetaNetX MNXR95198

12. (S)-Hydroxydecanoyl-CoA:NAD+ oxidoreductase (rxn03244_c0), EC 1.1.1.35
   NAD + (S)-Hydroxydecanoyl-CoA <=> H+ + NADH + 3-Oxodecanoyl-CoA  (cytosol)
   Genes: KN046818_1_1926 or KN046818_1_3877 or KN046818_1_4167 or KN046818_1_4822
   KEGG R04743; MetaNetX MNXR100545

13. (3R)-3-Hydroxyacyl-CoA:NADP+ oxidoreductase (rxn12767_c0), EC 1.1.1.36
   H+ + NADPH + 3-Oxodecanoyl-CoA <=> NADP + (R)-Hydroxydecanoyl-CoA  (cytosol)
   Genes: KN046818_1_1705 or KN046818_1_1868 or KN046818_1_3213 or KN046818_1_3877 or KN046818_1_4822

14. myristoyl-CoA:acetylCoA C-myristoyltransferase (rxn02804_c0), EC 2.3.1.16, 2.3.1.9
   Acetyl-CoA + Myristoyl-CoA <=> CoA + 3-Oxopalmitoyl-CoA  (cytosol)
   Genes: KN046818_1_1928 or KN046818_1_1992 or KN046818_1_2152 or KN046818_1_3325 or KN046818_1_3876 or KN046818_1_4821
   KEGG R03991; MetaNetX MNXR95203

15. (S)-3-Hydroxyhexadecanoyl-CoA:NAD+ oxidoreductase (rxn03239_c0), EC 1.1.1.35
   NAD + (S)-3-Hydroxyhexadecanoyl-CoA <=> H+ + NADH + 3-Oxopalmitoyl-CoA  (cytosol)
   Genes: KN046818_1_1926 or KN046818_1_3877 or KN046818_1_4167 or KN046818_1_4822
   KEGG R04737; MetaNetX MNXR100548

16. Decanoyl-CoA:acetyl-CoA C-acyltransferase (rxn03243_c0), EC 2.3.1.16, 2.3.1.9
   Acetyl-CoA + Decanoyl-CoA <=> CoA + 3-Oxododecanoyl-CoA  (cytosol)
   Genes: KN046818_1_1928 or KN046818_1_1992 or KN046818_1_2152 or KN046818_1_3325 or KN046818_1_3876 or KN046818_1_4821
   KEGG R04742; MetaNetX MNXR95200

17. (S)-3-Hydroxydodecanoyl-CoA:NAD+ oxidoreductase (rxn03242_c0), EC 1.1.1.35
   NAD + (S)-3-Hydroxydodecanoyl-CoA <=> H+ + NADH + 3-Oxododecanoyl-CoA  (cytosol)
   Genes: KN046818_1_1926 or KN046818_1_3877 or KN046818_1_4167 or KN046818_1_4822
   KEGG R04741; MetaNetX MNXR100546

18. (R)-Hydroxyacyl-CoA:NADP oxidoreductase (rxn12768_c0), EC 1.1.1.36
   H+ + NADPH + 3-Oxododecanoyl-CoA <=> NADP + (R)-3-Hydroxydodecanoyl-CoA  (cytosol)
   Genes: KN046818_1_1705 or KN046818_1_1868 or KN046818_1_3213 or KN046818_1_3877 or KN046818_1_4822

19. Hexanoyl-CoA:acetyl-CoA C-acyltransferase (rxn03248_c0), EC 2.3.1.16, 2.3.1.9
   Acetyl-CoA + Hexanoyl-CoA <=> CoA + 3-Oxooctanoyl-CoA  (cytosol)
   Genes: KN046818_1_1928 or KN046818_1_1992 or KN046818_1_2152 or KN046818_1_3325 or KN046818_1_3876 or KN046818_1_4821
   KEGG R04747; MetaNetX MNXR109092

20. (S)-Hydroxyoctanoyl-CoA:NAD+ oxidoreductase (rxn03246_c0), EC 1.1.1.35
   NAD + (S)-Hydroxyoctanoyl-CoA <=> H+ + NADH + 3-Oxooctanoyl-CoA  (cytosol)
   Genes: KN046818_1_1926 or KN046818_1_3877 or KN046818_1_4167 or KN046818_1_4822
   KEGG R04745; MetaNetX MNXR100544

21. (3R)-3-Hydroxyacyl-CoA:NADP+ oxidoreductase (rxn12771_c0), EC 1.1.1.36
   H+ + NADPH + 3-Oxooctanoyl-CoA <=> NADP + (R)-Hydroxyoctanoyl-CoA  (cytosol)
   Genes: KN046818_1_1705 or KN046818_1_1868 or KN046818_1_3213 or KN046818_1_3877 or KN046818_1_4822

22. rxn03796 (rxn03796_c0), EC 2.3.1.16, 2.3.1.9
   CoA + Benzoyl acetyl-CoA <=> H+ + Acetyl-CoA + Benzoyl-CoA  (cytosol)
   Genes: KN046818_1_1928 or KN046818_1_1992 or KN046818_1_2152 or KN046818_1_3325 or KN046818_1_3876 or KN046818_1_4821
   KEGG R05506; MetaNetX MNXR109642

23. Acyl-CoA:acetyl-CoA C-acyltransferase (rxn05831_c0), EC 2.3.1.16, 2.3.1.9
   Acetyl-CoA + Acyl-CoA <=> CoA + 3-Oxoacyl-CoA  (cytosol)
   Genes: KN046818_1_1928 or KN046818_1_1992 or KN046818_1_2152 or KN046818_1_3325 or KN046818_1_3876 or KN046818_1_4821
   KEGG R00391; MetaNetX MNXR100928

24. (3S)-3-Hydroxyacyl-CoA:NAD+ oxidoreductase (rxn06037_c0), EC 1.1.1.35
   NAD + (S)-3-Hydroxyacyl-CoA <=> H+ + NADH + 3-Oxoacyl-CoA  (cytosol)
   Genes: KN046818_1_1926 or KN046818_1_3877 or KN046818_1_4167 or KN046818_1_4822
   KEGG R01778; MetaNetX MNXR100551

25. (3R)-3-Hydroxyacyl-CoA:NADP+ oxidoreductase (rxn06038_c0), EC 1.1.1.36
   NADP + (R)-3-Hydroxyacyl-CoA <=> H+ + NADPH + 3-Oxoacyl-CoA  (cytosol)
   Genes: KN046818_1_1868 or KN046818_1_3877 or KN046818_1_4822
   KEGG R01779; MetaNetX MNXR107165

26. Lauroyl-CoA:acetyl-CoA C-acyltransferase (rxn06510_c0), EC 2.3.1.16, 2.3.1.9
   Acetyl-CoA + Lauroyl-CoA <=> CoA + 3-Oxotetradecanoyl-CoA  (cytosol)
   Genes: KN046818_1_1928 or KN046818_1_1992 or KN046818_1_2152 or KN046818_1_3325 or KN046818_1_3876 or KN046818_1_4821
   KEGG R03858; MetaNetX MNXR95201

27. (S)-3-Hydroxytetradecanoyl-CoA:NAD+ oxidoreductase (rxn06777_c0), EC 1.1.1.35
   H+ + NADH + 3-Oxotetradecanoyl-CoA => NAD + (S)-3-Hydroxytetradecanoyl-CoA  (cytosol)
   Genes: KN046818_1_1926 or KN046818_1_3877 or KN046818_1_4167 or KN046818_1_4822
   KEGG R04739; MetaNetX MNXR100547

28. (3R)-3-Hydroxyacyl-CoA:NADP+ oxidoreductase (rxn12769_c0), EC 1.1.1.36
   H+ + NADPH + 3-Oxotetradecanoyl-CoA <=> NADP + (R)-3-hydroxytetradecanoyl-coa  (cytosol)
   Genes: KN046818_1_1705 or KN046818_1_1868 or KN046818_1_3213 or KN046818_1_3877 or KN046818_1_4822

29. rxn07681 (rxn07681_c0), EC 2.3.1.16, 2.3.1.9
   Acetyl-CoA + OPC6-CoA <=> CoA + 3-Oxo-OPC8-CoA  (cytosol)
   Genes: KN046818_1_1928 or KN046818_1_1992 or KN046818_1_2152 or KN046818_1_3325 or KN046818_1_3876 or KN046818_1_4821
   KEGG R07891; MetaNetX MNXR111474

30. rxn07680 (rxn07680_c0), EC 1.1.1.35
   NAD + 3-Hydroxy-OPC8-CoA <=> H+ + NADH + 3-Oxo-OPC8-CoA  (cytosol)
   Genes: KN046818_1_1926 or KN046818_1_3877 or KN046818_1_4167 or KN046818_1_4822
   KEGG R07890; MetaNetX MNXR111473

31. rxn07685 (rxn07685_c0), EC 2.3.1.16, 2.3.1.9
   Acetyl-CoA + OPC4-CoA <=> CoA + 3-Oxo-OPC6-CoA  (cytosol)
   Genes: KN046818_1_1928 or KN046818_1_1992 or KN046818_1_2152 or KN046818_1_3325 or KN046818_1_3876 or KN046818_1_4821
   KEGG R07895; MetaNetX MNXR111478

32. rxn07684 (rxn07684_c0), EC 1.1.1.35
   NAD + 3-Hydroxy-OPC6-CoA <=> H+ + NADH + 3-Oxo-OPC6-CoA  (cytosol)
   Genes: KN046818_1_1926 or KN046818_1_3877 or KN046818_1_4167 or KN046818_1_4822
   KEGG R07894; MetaNetX MNXR111477

33. rxn07689 (rxn07689_c0), EC 2.3.1.16, 2.3.1.9
   Acetyl-CoA + (+)-7-Isojasmonic acid CoA <=> CoA + 3-Oxo-OPC4-CoA  (cytosol)
   Genes: KN046818_1_1928 or KN046818_1_1992 or KN046818_1_2152 or KN046818_1_3325 or KN046818_1_3876 or KN046818_1_4821
   KEGG R07899; MetaNetX MNXR111482

34. rxn07688 (rxn07688_c0), EC 1.1.1.35
   NAD + 3-Hydroxy-OPC4-CoA <=> H+ + NADH + 3-Oxo-OPC4-CoA  (cytosol)
   Genes: KN046818_1_1926 or KN046818_1_3877 or KN046818_1_4167 or KN046818_1_4822
   KEGG R07898; MetaNetX MNXR111481

35. rxn07727 (rxn07727_c0), EC 2.3.1.16, 2.3.1.9
   Acetyl-CoA + (4Z,7Z,10Z,13Z,16Z,19Z)-Docosahexaenoyl-CoA <=> CoA + (6Z,9Z,12Z,15Z,18Z,21Z)-3-Oxotetracosahexa-6,9,12,15,18,21-enoyl-CoA  (cytosol)
   Genes: KN046818_1_1928 or KN046818_1_1992 or KN046818_1_2152 or KN046818_1_3325 or KN046818_1_3876 or KN046818_1_4821
   KEGG R07937; MetaNetX MNXR111520

36. rxn07743 (rxn07743_c0), EC 2.3.1.16, 2.3.1.9
   Acetyl-CoA + (4Z,7Z,10Z,13Z,16Z)-Docosapentaenoyl-CoA <=> CoA + (6Z,9Z,12Z,15Z,18Z)-3-Oxotetracosapenta-6,9,12,15,18-enoyl-CoA  (cytosol)
   Genes: KN046818_1_1928 or KN046818_1_1992 or KN046818_1_2152 or KN046818_1_3325 or KN046818_1_3876 or KN046818_1_4821
   KEGG R07953; MetaNetX MNXR111536

37. 7-methyl-3-oxo-6-octenoyl-CoA:acetyl-CoA C-acyltransferase (rxn07880_c0), EC 2.3.1.16, 2.3.1.9
   CoA + 7-Methyl-3-oxo-6-octenoyl-CoA <=> Acetyl-CoA + 5-Methylhex-4-enoyl-CoA  (cytosol)
   Genes: KN046818_1_1928 or KN046818_1_1992 or KN046818_1_2152 or KN046818_1_3325 or KN046818_1_3876 or KN046818_1_4821
   KEGG R08091; MetaNetX MNXR111670

38. 3-methylcrotonyl-CoA:acetyl-CoA C-acyltransferase (rxn07884_c0), EC 2.3.1.16, 2.3.1.9
   CoA + 5-Methyl-3-oxo-4-hexenoyl-CoA <=> H+ + Acetyl-CoA + Dimethylacryloyl-CoA  (cytosol)
   Genes: KN046818_1_1928 or KN046818_1_1992 or KN046818_1_2152 or KN046818_1_3325 or KN046818_1_3876 or KN046818_1_4821
   KEGG R08095; MetaNetX MNXR111674

39. 3alpha,7alpha,24-trihydroxy-5beta-cholestanoyl-CoA:NAD+ oxidoreductase (rxn03287_c0), EC 1.1.1.35
   NAD + 3alpha,7alpha,24-Trihydroxy-5beta-cholestanoyl-CoA <=> H+ + NADH + 3alpha,7alpha-Dihydroxy-5beta-24-oxocholestanoyl-CoA  (cytosol)
   Genes: KN046818_1_1926 or KN046818_1_3877 or KN046818_1_4167 or KN046818_1_4822
   KEGG R04810; MetaNetX MNXR109134

40. acetyl-CoA C-acyltransferase, putative / 3-ketoacyl-CoA thiolase, putative (rxn03288_c0), EC 2.3.1.16, 2.3.1.9
   CoA + 3alpha,7alpha-Dihydroxy-5beta-24-oxocholestanoyl-CoA => Propionyl-CoA + Chenodeoxyglycocholoyl-CoA  (cytosol)
   Genes: KN046818_1_1928 or KN046818_1_1992 or KN046818_1_2152 or KN046818_1_3325 or KN046818_1_3876 or KN046818_1_4821

41. 3alpha,7alpha,12alpha,24-tetrahydroxy-5beta-cholestanoyl-CoA:NAD+ oxidoreductase (rxn03289_c0), EC 1.1.1.35
   NAD + 3alpha,7alpha,12alpha,24-Tetrahydroxy-5beta-cholestanoyl-CoA <=> H+ + NADH + 3alpha,7alpha,12alpha-Trihydroxy-5beta-24-oxocholestanoyl-CoA  (cytosol)
   Genes: KN046818_1_1926 or KN046818_1_3877 or KN046818_1_4167 or KN046818_1_4822
   KEGG R04812; MetaNetX MNXR109136

42. 3alpha,7alpha,12alpha,24-tetrahydroxy-5beta-cholestanoyl-CoA:NAD+ oxidoreductase (rxn15495_c0), EC 1.1.1.35
   NAD + (24R,25R)-3alpha,7alpha,12alpha,24-Tetrahydroxy-5beta-cholestan-26- oyl-CoA <=> H+ + NADH + 3alpha,7alpha,12alpha-Trihydroxy-5beta-24-oxocholestanoyl-CoA  (cytosol)
   Genes: KN046818_1_1926 or KN046818_1_3877 or KN046818_1_4167 or KN046818_1_4822

43. (3S)-3-Hydroxyacyl-CoA:NAD+ oxidoreductase (rxn03860_c0), EC 1.1.1.35
   NAD + (Hydroxymethylphenyl)succinyl-CoA <=> H+ + NADH + Benzoylsuccinyl-CoA  (cytosol)
   Genes: KN046818_1_1926 or KN046818_1_3877 or KN046818_1_4167 or KN046818_1_4822
   KEGG R05575; MetaNetX MNXR109693

44. (S)-3-hydroxyacyl-CoA:NAD+ oxidoreductase (rxn04750_c0), EC 1.1.1.35
   H+ + NADH + 3-Oxoadipyl-CoA => NAD + (3S)-3-Hydroxyadipyl-CoA  (cytosol)
   Genes: KN046818_1_1926 or KN046818_1_3877 or KN046818_1_4167 or KN046818_1_4822
   KEGG R06941; MetaNetX MNXR100555

45. 3-hydroxy-5-methylhex-4-enoyl-CoA:NAD+ oxidoreductase (rxn07883_c0), EC 1.1.1.35
   NAD + 3-Hydroxy-5-methylhex-4-enoyl-CoA <=> H+ + NADH + 5-Methyl-3-oxo-4-hexenoyl-CoA  (cytosol)
   Genes: KN046818_1_1926 or KN046818_1_3877 or KN046818_1_4167 or KN046818_1_4822
   KEGG R08094; MetaNetX MNXR111673

46. 3-hydroxyacyl-CoA dehydrogenase (3-oxooctadecanoyl-CoA) (rxn08700_c0), EC 1.1.1.35
   NAD + (S)-3-Hydroxyoctadecanoyl-CoA => H+ + NADH + 3-Oxostearoyl-CoA  (cytosol)
   Genes: KN046818_1_1926 or KN046818_1_3877 or KN046818_1_4167 or KN046818_1_4822

47. 3-ketoacyl-CoA thiolase (rxn08767_c0), EC 2.3.1.16, 2.3.1.9
   CoA + 3-Oxostearoyl-CoA => H+ + Acetyl-CoA + Palmitoyl-CoA  (cytosol)
   Genes: KN046818_1_1928 or KN046818_1_1992 or KN046818_1_2152 or KN046818_1_3325 or KN046818_1_3876 or KN046818_1_4821

48. 3-Hydroxy-2-methylpropanoate:NAD+ oxidoreductase (rxn15510_c0), EC 1.1.1.35
   NAD + (2R)-3-hydroxy-2-methylpropanoate <=> H+ + NADH + (2S)-2-methyl-3-oxopropanoate  (cytosol)
   Genes: KN046818_1_1926 or KN046818_1_3877 or KN046818_1_4167 or KN046818_1_4822

Genes: KN046818_1_1928, KN046818_1_1992, KN046818_1_2152, KN046818_1_3325, KN046818_1_3876, KN046818_1_4821, KN046818_1_1926, KN046818_1_3877, KN046818_1_4167, KN046818_1_4822, KN046818_1_1705, KN046818_1_1868, KN046818_1_3213